One subsystem of AGORA2 Escherichia coli PA22, a genome-scale metabolic model of Escherichia coli PA22, version 2.01: 30 reactions and 22 genes.

reaction | equation | compartment | EC | gene rule | PMID
3-deoxy-D-manno-octulosonic-acid 8-phosphate synthease, reversible | D-Arabinose 5-phosphate + Water + Phosphoenolpyruvate <-> 3-Deoxy-D-manno-octulosonate 8-phosphate + hydrogenphosphate | cytosol | 2.5.1.55 | ECPA22_RS17180 | -
3-deoxy-manno-octulosonate-8-phosphatase | Water + 3-Deoxy-D-manno-octulosonate 8-phosphate -> 3-Deoxy-D-manno-2-octulosonate + hydrogenphosphate | cytosol | 3.1.3.45 | ECPA22_RS05670 | -
3-deoxy-manno-octulosonate cytidylyltransferase | CTP + 3-Deoxy-D-manno-2-octulosonate -> CMP-3-deoxy-D-manno-octulosonate + Diphosphate | cytosol | 2.7.7.38 | ECPA22_RS19835 | -
3-deoxy-D-manno-octulosonic acid transferase | CMP-3-deoxy-D-manno-octulosonate + KDO-lipid IV(A) <-> CMP + proton + KDO(2)-lipid IV(A) | cytosol | 2.4.99.13 | - | -
Endotoxin Synthesis (lauroyl transferase) | Dodecanoyl-ACP (n-C12:0ACP) + KDO(2)-lipid IV(A) -> acyl carrier protein + KDO(2)-lipid IV(A) with laurate | cytosol | 2.3.1.- | ECPA22_RS13445 or ECPA22_RS18295 or ECPA22_RS12595 or ECPA22_RS09765 | -
Endotoxin Synthesis (myristoyl transferase) | KDO(2)-lipid IV(A) with laurate + Myristoyl-ACP (n-C14:0ACP) -> acyl carrier protein + KDO(2)-lipid (A) | cytosol | 2.3.1.- | - | -
heptosyltransferase I (LPS core synthesis) | ADP-L-glycero-D-manno-heptose + KDO(2)-lipid (A) -> ADP + proton + heptosyl-kdo2-lipidA | cytosol | 2.4.1.- | ECPA22_RS03505 | -
heptosyltransferase II (LPS core synthesis) | ADP-L-glycero-D-manno-heptose + heptosyl-kdo2-lipidA -> ADP + proton + heptosyl-heptosyl-kdo2-lipidA | cytosol | 2.4.1.- | ECPA22_RS03510 | -
LPS heptose kinase I (LPS core synthesis) | ATP + heptosyl-heptosyl-kdo2-lipidA -> ADP + proton + phospho-heptosyl-heptosyl-kdo2-lipidA | cytosol | 2.7.1.166 | ECPA22_RS03480 | -
heptosyltransferase III (LPS core synthesis) | ADP-L-glycero-D-manno-heptose + phospho-heptosyl-heptosyl-kdo2-lipidA -> ADP + proton + heptosyl-phospho-heptosyl-heptosyl-kdo2-lipidA | cytosol | 2.4.1.- | ECPA22_RS03470 | -
LPS heptose kinase II (LPS core synthesis) | ATP + heptosyl-phospho-heptosyl-heptosyl-kdo2-lipidA -> ADP + proton + phospho-heptosyl-phospho-heptosyl-heptosyl-kdo2-lipidA | cytosol | 2.7.1.167 | ECPA22_RS03490 | -
3-deoxy-D-manno-octulosonic acid transferase III (LPS core biosynthesis) | CMP-3-deoxy-D-manno-octulosonate + phospho-heptosyl-phospho-heptosyl-heptosyl-kdo2-lipidA -> CMP + proton + kdo-phospho-heptosyl-phospho-heptosyl-heptosyl-kdo2-lipidA | cytosol | 2.4.99.12 | - | -
rhamnosyltransferase I (LPS core biosynthesis) | dTDP-L-rhamnose + kdo-phospho-heptosyl-phospho-heptosyl-heptosyl-kdo2-lipidA -> dTDP + proton + inner core oligosaccharide lipid A (E coli) | cytosol | 2.4.1.- | - | -
glucosyltransferase I (LPS core synthesis) | inner core oligosaccharide lipid A (E coli) + UDPglucose -> glucosyl-inner core oligosaccharide lipid A + proton + UDP | cytosol | 2.4.1.- | ECPA22_RS03475 | -
galactosyltransferase I (LPS core synthesis) | glucosyl-inner core oligosaccharide lipid A + UDPglucose -> galactosyl-glucosyl-inner core oligosaccharide lipid A + proton + UDP | cytosol | 2.4.1.- | - | -
glucosyltransferase II (LPS core synthesis) | galactosyl-glucosyl-inner core oligosaccharide lipid A + UDPglucose -> glucosyl-galactosyl-glucosyl-inner core oligosaccharide lipid A + proton + UDP | cytosol | 2.4.1.- | ECPA22_RS03485 | -
glucosyltransferase III (LPS core synthesis) | glucosyl-galactosyl-glucosyl-inner core oligosaccharide lipid A + UDPglucose -> glucosyl-glucosyl-galactosyl-glucosyl-inner core oligosaccharide lipid A + proton + UDP | cytosol | 2.4.1.- | - | -
heptosyltransferase IV (LPS core synthesis) | ADP-L-glycero-D-manno-heptose + glucosyl-glucosyl-galactosyl-glucosyl-inner core oligosaccharide lipid A -> ADP + core oligosaccharide lipid A + proton | cytosol | 2.4.1.56 | ECPA22_RS03495 | -
3-deoxy-D-manno-octulosonic acid transferase | CMP-3-deoxy-D-manno-octulosonate + 2,3,23-Tetrakis(beta-hydroxymyristoyl)-D-glucosaminyl-1,6-beta-D-glucosamine 1,4-bisphosphate -> CMP + proton + KDO-lipid IV(A) | cytosol | 2.4.99.12 | - | -
sedoheptulose 7-phosphate isomerase (reversible) | Sedoheptulose 7-phosphate <-> D-Glycero-D-manno-heptose 7-phosphate | cytosol | 5.3.1.- | - | -
D-glycero-D-manno-heptose 7-phosphate kinase | ATP + D-Glycero-D-manno-heptose 7-phosphate -> ADP + D-Glycero-D-manno-heptose 1,7-bisphosphate + proton | cytosol | 2.7.1.167, 2.7.7.70 | - | -
D-glycero-D-manno-heptose 1,7-bisphosphate phosphatase | D-Glycero-D-manno-heptose 1,7-bisphosphate + Water -> D-Glycero-D-manno-heptose 1-phosphate + hydrogenphosphate | cytosol | 3.1.3.82, 3.1.3.83 | ECPA22_RS23235 | -
D-glycero-D-manno-hepose 1-phosphate adenyltransferase | ATP + D-Glycero-D-manno-heptose 1-phosphate + proton -> ADP-D-glycero-D-manno-heptose + Diphosphate | cytosol | 2.7.1.167, 2.7.7.70 | - | -
ADP-D-glycero-D-manno-heptose epimerase | ADP-D-glycero-D-manno-heptose -> ADP-L-glycero-D-manno-heptose | cytosol | 5.1.3.20 | ECPA22_RS03515 | -
dTDP-4-dehydrorhamnose reductase, reversible | dTDP-4-dehydro-6-deoxy-L-mannose(2-) + proton + Nicotinamide adenine dinucleotide phosphate - reduced <-> dTDP-L-rhamnose + Nicotinamide adenine dinucleotide phosphate | cytosol | 1.1.1.133 | - | -
UDP-3-O-acetylglucosamine deacetylase | Water + UDP-3-O-(3-hydroxytetradecanoyl)-N-acetylglucosamine -> Acetate + UDP-3-O-(3-hydroxytetradecanoyl)-D-glucosamine | cytosol | 3.5.1.108 | ECPA22_RS23735 | -
UDP-3-O-(3-hydroxymyristoyl)glucosamine acyltransferase | (R)-3-Hydroxytetradecanoyl-[acyl-carrier protein] + UDP-3-O-(3-hydroxytetradecanoyl)-D-glucosamine -> acyl carrier protein + proton + UDP-2,3-bis(3-hydroxytetradecanoyl)glucosamine | cytosol | 2.3.1.191 | ECPA22_RS23345 | -
Lipid A disaccaride synthase | 2,3-Bis(3-hydroxytetradecanoyl)-beta-D-glucosaminyl 1-phosphate + UDP-2,3-bis(3-hydroxytetradecanoyl)glucosamine -> proton + Lipid A Disaccharide + UDP | cytosol | 2.4.1.182 | ECPA22_RS23330 | -
Tetraacyldisaccharide 4kinase | ATP + Lipid A Disaccharide -> ADP + proton + 2,3,23-Tetrakis(beta-hydroxymyristoyl)-D-glucosaminyl-1,6-beta-D-glucosamine 1,4-bisphosphate | cytosol | 2.7.1.130 | ECPA22_RS19850 | -
UDP-sugar hydrolase | Water + UDP-2,3-bis(3-hydroxytetradecanoyl)glucosamine -> 2 proton + 2,3-Bis(3-hydroxytetradecanoyl)-beta-D-glucosaminyl 1-phosphate + UMP | cytosol | 3.6.1.45 | ECPA22_RS21385 | -

Subsystem: Lipopolysaccharide biosynthesis